Cysteine Metabolism in an organism or community that the file does not name
Subsystem of SRR9205686.asm1 (Gibbons-Lab/2021_microbiome_course_data), a genome-scale metabolic model of an organism or community that the file does not name. It holds 17 reactions and 28 genes.
The model file names no subsystems; reactions are grouped by the subsystem or pathway that their identifiers have in BiGG, VMH, KEGG or MetaCyc, so a group may be only a fragment of its pathway.

reaction | equation | compartment | EC | gene rule | PMID
3SALATAi: 3-sulfino-alanine transaminase (irreversible) | 3-Sulfino-L-alanine + 2-Oxoglutarate + H+ ⇌ 3-Sulfinopyruvate + L-Glutamate | cytosol | 2.6.1.1 | k141_56_26 or k141_58_34 | -
AMPTASECG: Alanyl aminopeptidase (cys-gly) | Cys Gly + H2O → L-Cysteine + Glycine | cytosol | 3.4.11.1, 3.4.11.2, 3.4.11.23, 3.4.13.-, 3.4.13.18 | k141_24_138 or k141_44_103 or k141_56_180 or (k141_63_170 and k141_75_131) | -
CYSDS: Cysteine Desulfhydrase | L-Cysteine + H2O → Hydrogen sulfide + Ammonium + Pyruvate | cytosol | 4.4.1.1, 4.4.1.28, 4.4.1.8 | k141_21_63 or k141_21_64 or k141_24_159 or k141_33_30 or k141_58_19 | -
CYSS: Cysteine synthase | O-Acetyl-L-serine + Hydrogen sulfide → Acetate + L-Cysteine + H+ | cytosol | 2.5.1.47, 2.5.1.65 | k141_14_58 or k141_17_37 or k141_24_159 | -
CYSDSF: Cysteine desulfurase | L-Cysteine ⇌ L-Alanine + Sulfur | cytosol | - | k141_84_189 | -
CYSTA: Cysteine transaminase | 2-Oxoglutarate + L-Cysteine → L-Glutamate + Mercaptopyruvate | cytosol | 2.6.1.1, 2.6.1.3 | k141_50_85 or k141_56_26 or k141_58_34 | -
CYSS_2: Cysteine synthase | O-Acetyl-L-serine + Hydrogen sulfide → Acetate + L-Cysteine + H+ | cytosol | 2.5.1.47, 2.5.1.65 | k141_14_58 | -
ASPA2 | 3-Sulfino-L-alanine + 2-Oxoglutarate + H+ → 3-Sulfinopyruvate + L-Glutamate | cytosol | - | k141_56_26 | -
SADT2: Sulfate adenyltransferase | ATP + GTP + H2O + Sulfate → Adenosine 5'-phosphosulfate + GDP + Phosphate + Diphosphate | cytosol | 2.7.7.4 | k141_4_48 and k141_4_49 | -
ADSK: Adenylyl-sulfate kinase | Adenosine 5'-phosphosulfate + ATP → ADP + H+ + 3'-Phosphoadenylyl sulfate | cytosol | 2.7.1.25 | k141_4_48 or k141_4_50 or (k141_4_48 and k141_4_49) | -
PAPSR: Phosphoadenylyl-sulfate reductase (thioredoxin) | 3'-Phosphoadenylyl sulfate + Reduced thioredoxin → 2 H+ + Adenosine 3',5'-bisphosphate + Sulfite + Oxidized thioredoxin | cytosol | 1.8.4.8 | k141_22_71 or k141_56_125 or k141_63_132 | -
BPNT: 3',5'-bisphosphate nucleotidase | H2O + Adenosine 3',5'-bisphosphate → AMP + Phosphate | cytosol | 3.1.3.7, 3.1.3.97 | k141_4_53 | -
SULR: Sulfite reductase (NADPH2) | 5 H+ + 3 Nicotinamide adenine dinucleotide phosphate - reduced + Sulfite → 3 H2O + Hydrogen sulfide + 3 Nicotinamide adenine dinucleotide phosphate | cytosol | 1.8.1.2 | k141_33_20 or k141_82_58 | -
SERAT: Serine O-acetyltransferase | Acetyl-CoA + L-Serine ⇌ O-Acetyl-L-serine + Coenzyme A | cytosol | 2.3.1.30 | k141_18_16 or k141_66_77 or k141_8_119 | -
AHSERL4: Cysteine synthase  Thiosulfate | O-Acetyl-L-serine + Reduced thioredoxin + Thiosulfate → Acetate + L-Cysteine + H+ + Sulfite + Oxidized thioredoxin | cytosol | 2.5.1.47, 2.5.1.49, 4.2.99.8 | k141_14_58 or k141_24_159 | -
SLCYSS: O-acetyl-L-serine sulfhydrylase | O-Acetyl-L-serine + Thiosulfate → Acetate + S-Sulfo-L-cysteine | cytosol | 2.5.1.47 | k141_14_58 or k141_24_159 | -
SCYSSL: S-sulfo-L-cysteine sulfite lyase | 2 Reduced glutathione + S-Sulfo-L-cysteine → L-Cysteine + Oxidized glutathione + H+ + Sulfite | cytosol | - | - | -

Genes: k141_56_26, k141_58_34, k141_4_48, k141_4_50, k141_4_49, k141_14_58, k141_24_159, k141_24_138, k141_44_103, k141_56_180, k141_63_170, k141_75_131, k141_4_53, k141_21_63, k141_21_64, k141_33_30, k141_58_19, k141_84_189, k141_17_37, k141_50_85, k141_22_71, k141_56_125, k141_63_132, k141_18_16, k141_66_77, k141_8_119, k141_33_20, k141_82_58